One subsystem of HOT1A3_BlastKOALA_KEGG_gapfill_model_SEED_model (wosnat/HOT1A3-model), a genome-scale metabolic model of an organism or community that the file does not name: 19 reactions and 8 genes.
The model file names no subsystems; reactions are grouped by the subsystem or pathway that their identifiers have in BiGG, VMH, KEGG or MetaCyc, so a group may be only a fragment of its pathway.

1. ATP:D-tagatose-6-phosphate 1-phosphotransferase, EC 2.7.1.11, 2.7.1.144, 2.7.1.56
   ATP + D-Tagatose 6-phosphate <=> ADP + H+ + D-Tagatose 1,6-biphosphate  (cytosol_0)
   Genes: ACZ81_RS10020

2. ITP:D-Tagatose 6-phosphate 1-phosphotransferase, EC 2.7.1.11
   ITP + D-Tagatose 6-phosphate <=> H+ + IDP + D-Tagatose 1,6-biphosphate  (cytosol_0)
   Genes: ACZ81_RS10020

3. UTP:D-Tagatose 6-phosphate 1-phosphotransferase, EC 2.7.1.11
   UTP + D-Tagatose 6-phosphate => UDP + H+ + D-Tagatose 1,6-biphosphate  (cytosol_0)
   Genes: ACZ81_RS10020

4. 3 O alpha D Galactosyl 1D myo inositol galactohydrolase, EC 3.2.1.22
   H2O + Galactinol <=> Galactose + L-Inositol  (cytosol_0)
   Genes: ACZ81_RS01000

5. Epimelibiose galactohydrolase, EC 3.2.1.22
   H2O + Epimelibiose <=> Galactose + D-Mannose  (cytosol_0)
   Genes: ACZ81_RS01000

6. melibiose galactohydrolase, EC 3.2.1.22
   H2O + Melibiose <=> D-Glucose + Galactose  (cytosol_0)
   Genes: ACZ81_RS01000

7. Galactosylglycerol galactohydrolase, EC 3.2.1.22
   H2O + Galactosylglycerol <=> Glycerol + Galactose  (cytosol_0)
   Genes: ACZ81_RS01000

8. ATP:D-galactose 1-phosphotransferase, EC 2.7.1.6
   ATP + Galactose => ADP + H+ + D-Galactose 1-phosphate  (cytosol_0)
   Genes: ACZ81_RS00975

9. UDPglucose:alpha-D-galactose-1-phosphate uridylyltransferase, EC 2.7.7.12
   UDP-glucose + D-Galactose 1-phosphate <=> UDP-galactose + Glucose-1-phosphate  (cytosol_0)
   Genes: ACZ81_RS00970

10. UDPglucose 4-epimerase, EC 5.1.3.2
   UDP-glucose <=> UDP-galactose  (cytosol_0)
   Genes: ACZ81_RS04670

11. Melibiitol galactohydrolase, EC 3.2.1.22
   H2O + Melibiitol <=> Galactose + Sorbitol  (cytosol_0)
   Genes: ACZ81_RS01000

12. CTP:D-Tagatose 6-phosphate 1-phosphotransferase, EC 2.7.1.11
   CTP + D-Tagatose 6-phosphate => H+ + CDP + D-Tagatose 1,6-biphosphate  (cytosol_0)
   Genes: ACZ81_RS10020

13. D-Galactonate hydro-lyase, EC 4.2.1.6
   D-Galactonate => H2O + 2-Dehydro-3-deoxy-D-galactonate  (cytosol_0)
   Genes: ACZ81_RS03220

14. a-galactosidase (stachyose), EC 3.2.1.22
   H2O + Stachyose => Galactose + Melitose  (cytosol_0)
   Genes: ACZ81_RS01000

15. Raffinose galactohydrolase, EC 3.2.1.22
   H2O + Melitose => Sucrose + Galactose  (cytosol_0)
   Genes: ACZ81_RS01000

16. sucrose glucohydrolase, EC 3.2.1.10, 3.2.1.20, 3.2.1.48
   H2O + Sucrose => D-Glucose + D-Fructose  (cytosol_0)
   Genes: ACZ81_RS14000

17. rxn03838, EC 3.2.1.22
   H2O + Manninotriose => Galactose + Melibiose  (cytosol_0)
   Genes: ACZ81_RS01000

18. ATP:D-galactose 1-phosphotransferase, EC 2.7.1.6
   ATP + alpha-D-Galactose => ADP + H+ + D-Galactose 1-phosphate  (cytosol_0)
   Genes: ACZ81_RS00975

19. Lactose galactohydrolase, EC 3.2.1.108
   H2O + beta-Lactose => beta D-Galactose + ALPHA-D-GLUCOSE  (cytosol_0)
   Genes: ACZ81_RS01185

Genes: ACZ81_RS10020, ACZ81_RS01000, ACZ81_RS03220, ACZ81_RS04670, ACZ81_RS14000, ACZ81_RS00975, ACZ81_RS00970, ACZ81_RS01185

Subsystem: Galactose metabolism